Cyanoamino acid metabolism in Streptococcus gordonii str. Challis substr. CH1
Subsystem of Path2Models BMID000000141237, a genome-scale metabolic model of Streptococcus gordonii str. Challis substr. CH1. It holds 3 reactions and 2 genes.
The model assigns no subsystems; reactions are grouped by the KEGG pathway of their KEGG reaction, so a group may be only a fragment of its pathway. Arrows are two-way because the pipeline did not curate directions.

1. 5,10-Methylenetetrahydrofolate:glycine hydroxymethyltransferase, EC 2.1.2.1
   (6R)-5,10-methylenetetrahydrofolate + H2O + glycine <=> L-serine + (6S)-5,6,7,8-tetrahydrofolate  (intracellular)
   Genes: SGO_1151
   KEGG R00945

2. L-Asparagine amidohydrolase, EC 3.5.1.1, 3.5.1.38, 3.5.5.4
   NH4(+) + L-aspartate(1-) <=> L-asparagine zwitterion + H2O  (intracellular)
   Genes: SGO_0425
   KEGG R00485

3. L-aspartate:ammonia ligase (AMP-forming), EC 6.3.1.1, 6.3.5.4
   H(+) + diphosphate(3-) + AMP + L-asparagine zwitterion <=> NH4(+) + ATP + L-aspartate(1-)  (intracellular)
   Genes: SGO_0425
   KEGG R00483